ecModel (SysBioChalmers/EnzymeConstrained_humanModels): Beta oxidation of di-unsaturated fatty acids (n-6) (peroxisomal)
Organism: Homo sapiens
20 reactions and 10 genes.
The model file names no subsystems; reactions are grouped by the subsystem or pathway that their identifiers have in BiGG, VMH, KEGG or MetaCyc, so a group may be only a fragment of its pathway.

reaction | equation | compartment | EC | gene rule | PMID
arm_HMR_3301: (arm) | linoleoyl-CoA + O2 => pmet_HMR_3301 | peroxisome | - | ACOX3 or ACOX1 | -
HMR_3302No1: (No1) | H2O [peroxisome] + trans,cis,cis-2,9,12-octadecatrienoyl-CoA [peroxisome] + 1.52877e-07 prot_Q08426 [extracellular] => (3S)-3-hydroxylinoleoyl-CoA [peroxisome] | several | - | EHHADH | -
arm_HMR_3304: (arm) | (3S)-3-hydroxylinoleoyl-CoA + NAD+ => pmet_HMR_3304 | peroxisome | - | EHHADH or HSD17B4 | -
arm_HMR_3305: (arm) | 3-oxolinoleoyl-CoA + CoA => pmet_HMR_3305 | peroxisome | - | ACAA1 or MYO5B | -
arm_HMR_3306: (arm) | cis,cis-palmito-7,10-dienoyl-CoA + O2 => pmet_HMR_3306 | peroxisome | - | ACOX3 or ACOX1 | -
HMR_3307No1: (No1) | H2O [peroxisome] + trans,cis,cis-2,7,10-hexadecatrienoyl-CoA [peroxisome] + 1.52877e-07 prot_Q08426 [extracellular] => (3S)-3-hydroxy-cis,cis-palmito-7,10-dienoyl-CoA [peroxisome] | several | - | EHHADH | -
arm_HMR_3309: (arm) | (3S)-3-hydroxy-cis,cis-palmito-7,10-dienoyl-CoA + NAD+ => pmet_HMR_3309 | peroxisome | - | EHHADH or HSD17B4 | -
arm_HMR_3310: (arm) | 3-oxo-cis,cis-7,10-hexadecadienoyl-CoA + CoA => pmet_HMR_3310 | peroxisome | - | ACAA1 or MYO5B | -
arm_HMR_3311: (arm) | cis,cis-myristo-5,8-dienoyl-CoA + O2 => pmet_HMR_3311 | peroxisome | - | ACOX3 or ACOX1 | -
HMR_3312No1: (No1) | H2O [peroxisome] + trans-2-cis,cis-5,8-tetradecatrienoyl-CoA [peroxisome] + 1.52877e-07 prot_Q08426 [extracellular] => 3(S)-hydroxy-(5Z,8Z)-tetradecadienoyl-CoA [peroxisome] | several | - | EHHADH | -
arm_HMR_3314: (arm) | 3(S)-hydroxy-(5Z,8Z)-tetradecadienoyl-CoA + NAD+ => pmet_HMR_3314 | peroxisome | - | EHHADH or HSD17B4 | -
arm_HMR_3315: (arm) | 3-oxo-cis,cis-5,8-tetradecadienoyl-CoA + CoA => pmet_HMR_3315 | peroxisome | - | ACAA1 or MYO5B | -
arm_HMR_3316: (arm) | cis,cis-3,6-dodecadienoyl-CoA + O2 => pmet_HMR_3316 | peroxisome | - | EHHADH or ECI1 or ECI2 | -
HMR_3317No1: (No1) | H2O [peroxisome] + trans,cis-lauro-2,6-dienoyl-CoA [peroxisome] + 1.52877e-07 prot_Q08426 [extracellular] => (3S)-3-hydroxydodec-cis-6-enoyl-CoA [peroxisome] | several | - | EHHADH | -
arm_HMR_3319: (arm) | (3S)-3-hydroxydodec-cis-6-enoyl-CoA + NAD+ => pmet_HMR_3319 | peroxisome | - | EHHADH or HSD17B4 | -
arm_HMR_3320: (arm) | 3-oxolaur-6-cis-enoyl-CoA + CoA => pmet_HMR_3320 | peroxisome | - | ACAA1 or MYO5B | -
arm_HMR_3321: (arm) | 4-cis-decenoyl-CoA => pmet_HMR_3321 | peroxisome | - | ACOX3 or ACOX1 | -
arm_HMR_3322: (arm) | 2-trans-4-cis-decadienoyl-CoA + NAD+ => pmet_HMR_3322 | peroxisome | - | DECR1 or DECR2 | -
arm_HMR_3323: (arm) | (2E)-decenoyl-CoA => pmet_HMR_3323 | peroxisome | - | EHHADH or ECI1 or ECI2 | -
arm_HMR_3323_REV: (reversible) (arm) | trans-3-decenoyl-CoA => pmet_HMR_3323_REV | peroxisome | - | EHHADH or ECI1 or ECI2 | -